A KEGG organism pathway
Organism: Ascidia mentula (solitary sea squirt)
The steps and any description are KEGG's general ones. This genome's genes are matched to them by orthology.
Only part of this genome's gene assignments is listed here.

[Reaction sequence 1 (genes listed for only part of it)]
(1) beta-D-Glucose 6-phosphate <=> D-Glucono-1,5-lactone 6-phosphate. Reaction R02736 or R10907.
(2) D-Glucono-1,5-lactone 6-phosphate <=> 6-Phospho-D-gluconate. Reaction R02035.
(3) 6-Phospho-D-gluconate <=> D-Ribulose 5-phosphate. 6-Phospho-D-gluconate + NADP+ <=> D-Ribulose 5-phosphate + CO2 + NADPH + H+ (R01528, EC 1.1.1.44). Catalysed by 6-phosphogluconate dehydrogenase: LOC145902228 (145902228). Alternatively: 6-Phospho-D-gluconate + NAD+ <=> D-Ribulose 5-phosphate + CO2 + NADH + H+ (R10221, EC 1.1.1.343). Catalysed by 6-phosphogluconate dehydrogenase: LOC145902228.

[Further reactions]
  Propanoyl-CoA <=> (S)-Methylmalonyl-CoA. ATP + Propanoyl-CoA + HCO3- <=> ADP + Orthophosphate + (S)-Methylmalonyl-CoA (R01859, EC 6.4.1.3). Catalysed by propionyl-CoA carboxylase beta subunit: LOC145901592 (145901592).
  Fumarate <=> (S)-Malate. (S)-Malate <=> Fumarate + H2O (R01082, EC 4.2.1.2). Catalysed by fumarate hydratase, class II: LOC145912508 (145912508).
  Pyruvate <=> Oxaloacetate. ATP + Pyruvate + HCO3- <=> ADP + Orthophosphate + Oxaloacetate (R00344, EC 6.4.1.1). Catalysed by pyruvate carboxylase: LOC145913856 (145913856).
  Isocitrate <=> cis-Aconitate. Isocitrate <=> cis-Aconitate + H2O (R01900, EC 4.2.1.3). Catalysed by aconitate hydratase: LOC145906669 (145906669), LOC145907495 (145907495).
  cis-Aconitate <=> Citrate. Citrate <=> cis-Aconitate + H2O (R01325, EC 4.2.1.3). Catalysed by aconitate hydratase: LOC145906669, LOC145907495.
  D-Glyceraldehyde 3-phosphate <=> Glycerone phosphate (R01015, EC 5.3.1.1). Catalysed by triosephosphate isomerase (TIM): LOC145909238 (145909238).
  Hydroxypyruvate <=> D-Glycerate. D-Glycerate + NAD+ <=> Hydroxypyruvate + NADH + H+ (R01388, EC 1.1.1.81). Catalysed by glyoxylate/hydroxypyruvate reductase: LOC145895384 (145895384).
  Acetate <=> Acetyl-CoA. ATP + Acetate + CoA <=> AMP + Diphosphate + Acetyl-CoA (R00235, EC 6.2.1.1). Catalysed by acetyl-CoA synthetase: LOC145893856 (145893856), LOC145903785 (145903785).
  Glycerone <=> Glycerone phosphate. ATP + Glycerone <=> ADP + Glycerone phosphate (R01011, EC 2.7.1.29). Catalysed by triose/dihydroxyacetone kinase / FAD-AMP lyase (cyclizing): LOC145897045 (145897045).
  Acetaldehyde <=> Acetate. Acetaldehyde + NAD+ + H2O <=> Acetate + NADH + H+ (R00710, EC 1.2.1.3). Catalysed by aldehyde dehydrogenase family 9 member A1: LOC145913225 (145913225).
  Glycolate <=> Glyoxylate. Glycolate + NADP+ <=> Glyoxylate + NADPH + H+ (R00465, EC 1.1.1.79). Catalysed by glyoxylate/hydroxypyruvate reductase: LOC145895384.
  Succinate <=> Succinyl-CoA. ITP + Succinate + CoA <=> IDP + Orthophosphate + Succinyl-CoA (R00727, EC 6.2.1.4). Catalysed by succinyl-CoA synthetase alpha subunit: LOC145898971 (145898971).
  Pyruvate <=> Phosphoenolpyruvate. ATP + Pyruvate <=> ADP + Phosphoenolpyruvate (R00200, EC 2.7.1.40). Catalysed by pyruvate kinase: LOC145912403 (145912403).
  Pyruvate <=> Acetyl-CoA. Pyruvate + CoA + NAD+ <=> Acetyl-CoA + CO2 + NADH + H+ (R00209, EC 1.2.1.104). Catalysed by dihydrolipoyl dehydrogenase: LOC145903993 (145903993).
  2-Oxoglutarate <=> Succinyl-CoA. 2-Oxoglutarate + CoA + NAD+ <=> Succinyl-CoA + CO2 + NADH + H+ (R08549, EC 1.2.1.105). Catalysed by dihydrolipoyl dehydrogenase: LOC145903993.
  4-Maleylacetoacetate <=> 4-Fumarylacetoacetate (R03181, EC 5.2.1.2). Catalysed by maleylacetoacetate isomerase: LOC145912559 (145912559).
  5-Methyltetrahydrofolate <=> 5,10-Methylenetetrahydrofolate. 5-Methyltetrahydrofolate + NADP+ <=> 5,10-Methylenetetrahydrofolate + NADPH + H+ (R01224, EC 1.5.1.53). Catalysed by methylenetetrahydrofolate reductase (NADPH): LOC145899597 (145899597).
  Xanthine <=> Urate. Xanthine + NAD+ + H2O <=> Urate + NADH + H+ (R02103, EC 1.17.1.4). Catalysed by xanthine dehydrogenase/oxidase: LOC145895044 (145895044), LOC145895340 (145895340), LOC145895378 (145895378), LOC145895718 (145895718), LOC145895740 (145895740), LOC145901717 (145901717), LOC145901735 (145901735).
  UDP-glucose <=> UDP-glucuronate. UDP-glucose + H2O + 2 NAD+ <=> UDP-glucuronate + 2 NADH + 2 H+ (R00286, EC 1.1.1.22). Catalysed by UDPglucose 6-dehydrogenase: LOC145912308 (145912308).
  D-Glucose 1-phosphate <=> alpha-D-Glucose 6-phosphate (R00959, EC 5.4.2.2). Catalysed by phosphoglucomutase: LOC145894137 (145894137).

Name of this pathway: Microbial metabolism in diverse environments - Ascidia mentula (solitary sea squirt)
KEGG pathway amen01120
Class: Pathway map
